menaquinol-13 biosynthesis in an organism or community that the file does not name
Subsystem of GCA_000297775.1 (dienerlab/2026_strain_course), a genome-scale metabolic model of an organism or community that the file does not name. It holds 3 reactions and 1 gene.

1. rxn04674, EC 2.1.1.163
   S-Adenosyl-L-methionine + Demethylphylloquinone -> H+ + S-Adenosyl-homocysteine + Vitamin K1  (cytosol)
   Genes: JH815514_1_283

2. S-adenosylmethione:2-demthylmenaquinole methyltransferase (menaquinone 8), EC 2.1.1.163
   S-Adenosyl-L-methionine + 2-Demethylmenaquinol 8 -> H+ + S-Adenosyl-homocysteine + Menaquinol 8  (cytosol)
   Genes: JH815514_1_283

3. RXN-9220, EC 2.1.1.163
   S-Adenosyl-L-methionine + 2-[(2E,6E,10E,14E,18E)-3,7,11,15,19,23-hexamethyltetracosa-2,6,10,14,18,22-hexaen-1-yl]naphthalene-1,4-diol -> H+ + S-Adenosyl-homocysteine + Menaquinol6  (cytosol)
   Genes: JH815514_1_283